CDP-6-deoxy-D-gulose biosynthesis in an organism or community that the file does not name
Subsystem of SRR22360830_bin.22 (ParkinsonLab/Chicken_microbiome), a genome-scale metabolic model of an organism or community that the file does not name. It holds 5 reactions and 1 gene.
The model file names no subsystems; reactions are grouped by the subsystem or pathway that their identifiers have in BiGG, VMH, KEGG or MetaCyc, so a group may be only a fragment of its pathway.

- Glucose-1-phosphate <=> D-glucose-6-phosphate in the cytosol. alpha-D-Glucose 1-phosphate 1,6-phosphomutase (EC 5.4.2.2, 2.7.5.1), encoded by k141_53670_11005_9668.
- Ribose 1-phosphate <=> ribose-5-phosphate in the cytosol. D-Ribose 1,5-phosphomutase (EC 5.4.2.2, 2.7.5.1), encoded by k141_53670_11005_9668.
- alpha-D-Hexose 1-phosphate <=> alpha-D-Hexose 6-phosphate in the cytosol. alpha-D-Hexose 1-phosphate 1,6-phosphomutase (EC 5.4.2.2, 2.7.5.1), encoded by k141_53670_11005_9668.
- Glucose-1-phosphate <=> beta-D-Glucose 6-phosphate in the cytosol. alpha-D-glucose 1,6-phosphomutase (EC 5.4.2.2, 2.7.5.1), encoded by k141_53670_11005_9668.
- Ribose 1-phosphate <=> alpha-D-Ribose 5-phosphate in the cytosol. D-Ribose 1,5-phosphomutase (EC 5.4.2.2, 2.7.5.1), encoded by k141_53670_11005_9668.